AGORA2 Yersinia enterocolitica subsp palearctica YE P1: Flavonoid, isoflavonoid, and polyphenol metabolism
Organism: Yersinia enterocolitica subsp palearctica YE P1
20 reactions and 19 genes.

1. S-Adenosyl-L-methionine:zymosterol C-methyltransferase (AMZMT)
   S-Adenosyl-L-methionine + zymosterol ⇌ S-Adenosyl-L-homocysteine + Fecosterol + H+  (cytosol)
   Genes: WP_005165383.1 or YEP1_RS01785

2. S-Adenosyl-L-methionine: Cycloartenol Methyltransferase (CARTNLMT)
   S-Adenosyl-L-methionine + Cycloartenol ⇌ 24-Methylenecycloartanol + S-Adenosyl-L-homocysteine + H+  (cytosol)
   Genes: WP_005165383.1 or YEP1_RS01785

3. S-Adenosyl-L-methionine:cytochrome-c-L-lysine N6-methyltransferase (CCLYSMT)
   Protein N6,N6-dimethyl-L-lysine + S-Adenosyl-L-methionine ⇌ Protein N6,N6,N6-trimethyl-L-lysine + S-Adenosyl-L-homocysteine  (cytosol)
   Genes: YEP1_RS19215

4. S-Adenosyl-L-methionine:calmodulin-L-lysine N6-methyltransferase (CLYSMT)
   S-Adenosyl-L-methionine + Calmodulin L-lysine ⇌ S-Adenosyl-L-homocysteine + Calmodulin N6-methyl-L-lysine + H+  (cytosol)
   Genes: YEP1_RS19215

5. S-adenosyl-L-methionine:16-methoxy-2,3-dihydro-3-hydroxytabersonine N-methyltransferase (MDHHTMT)
   16-Methoxy-2,3-dihydro-3-hydroxytabersonine + S-Adenosyl-L-methionine ⇌ S-Adenosyl-L-homocysteine + Deacetoxyvindoline + H+  (cytosol)
   Genes: YEP1_RS02300 or WP_005156776.1

6. S-Adenosyl-L-methionine:5,7,4-trihydroxyflavone 4-O-methyltransferase (SMTHFMT)
   S-Adenosyl-L-methionine + Apigenin ⇌ Acacetin + S-Adenosyl-L-homocysteine + H+  (cytosol)
   Genes: WP_013649850.1 or YEP1_RS16675

7. hydroxycinnamoyl-CoA:anthocyanidin 3,5-diglucoside 5-O-glucoside-6-O-hydroxycinnamoyltransferase (HCCOAHCLT)
   Caffeoyl-CoA + Pelargonidin 3,5-di-beta-D-glucoside ⇌ CoA + H+ + Pelargonidin 3-glucoside 5-caffeoylglucoside  (cytosol)
   Genes: YEP1_RS06935

8. hydroxycinnamoyl-CoA:anthocyanidin 3,5-diglucoside 5-O-glucoside-6-O-hydroxycinnamoyltransferase (HCCOAHCMLT)
   Caffeoyl-CoA + Delphinidin 3,5-diglucoside ⇌ CoA + Delphinidin 3-glucoside 5-caffoyl-glucoside + H+  (cytosol)
   Genes: YEP1_RS06935

9. hydroxycinnamoyl-CoA:anthocyanidin 3,5-diglucoside 5-O-glucoside-6-O-hydroxycinnamoyltransferase (HCCOAHCT)
   4-coumaroyl-CoA(4-) + Pelargonidin 3,5-di-beta-D-glucoside ⇌ Pelargonidin 3-O-beta-D-glucoside 5-O-(6-coumaroyl-beta-D-glucoside) + CoA  (cytosol)
   Genes: YEP1_RS06935

10. hydroxycinnamoyl-CoA:anthocyanidin 3,5-diglucoside 5-O-glucoside-6-O-hydroxycinnamoyltransferase (HCLCOAHCT)
   4-coumaroyl-CoA(4-) + Delphinidin 3,5-diglucoside ⇌ Delphinidin 3-O-beta-D-glucoside 5-O-(6-coumaroyl-beta-D-glucoside) + CoA  (cytosol)
   Genes: YEP1_RS06935

11. hydroxycinnamoyl-CoA:anthocyanidin 3,5-diglucoside 5-O-glucoside-6-O-hydroxycinnamoyltransferase (HCMLCOAHCLT)
   Caffeoyl-CoA + Cyanin ⇌ Cyanidin 3-glucoside 5-caffeoylglucoside + CoA + H+  (cytosol)
   Genes: YEP1_RS06935

12. hydroxycinnamoyl-CoA:anthocyanidin 3,5-diglucoside 5-O-glucoside-6-O-hydroxycinnamoyltransferase (HCMLCOAHCT)
   4-coumaroyl-CoA(4-) + Cyanin ⇌ Cyanidin 3-O-beta-D-glucoside 5-O-(6-coumaroyl-beta-D-glucoside) + CoA  (cytosol)
   Genes: YEP1_RS06935

13. Malonyl-CoA:anthranilate N-malonyltransferase (MCOAMT)
   anthranilate + Malonyl-CoA ⇌ CoA + N-Malonylanthranilate  (cytosol)
   Genes: YEP1_RS01625 or WP_004391708.1

14. (R)-mandelate:NAD+ 2-oxidoreductase (MNDLTOR)
   NAD+ + (R)-Mandelate ⇌ Benzoylformate + H+ + NADH  (cytosol)
   Genes: WP_005158505.1 or YEP1_RS06015 or WP_005178403.1

15. quercetin:oxygen 2,3-oxidoreductase (decyclizing) (QRCTNOR)
   O2 + Quercetin ⇌ 2-Protocatechoylphloroglucinolcarboxylate + carbon monoxide  (cytosol)
   Genes: WP_005157444.1 or WP_005162923.1

16. (R)-(+)-Citronellal:NAD+ Oxidoreductase (RCTRNLOR)
   H2O + NAD+ + (R)-(+)-Citronellal ⇌ Citronellate + 2 H+ + NADH  (cytosol)
   Genes: WP_005178403.1 or WP_005158505.1 or YEP1_RS06015

17. (S)-(-)-Citronellal:NAD+ Oxidoreductase (SCTRNLOR)
   H2O + NAD+ + (S)-3,7-Dimethyloct-6-enal ⇌ Citronellate + 2 H+ + NADH  (cytosol)
   Genes: YEP1_RS06015 or WP_005158505.1 or WP_005178403.1

18. UDPglucose:trans-cinnamate beta-D-glucosyltransferase (TCNMTGT)
   trans-Cinnamate + UDPglucose ⇌ trans-Cinnamoyl beta-D-glucoside + UDP  (cytosol)
   Genes: WP_005162567.1

19. violaxanthin-neoxanthin isomerase (epoxide-opening) (VXNTHNNI)
   Violaxanthin ⇌ Neoxanthin  (cytosol)
   Genes: YEP1_RS02885 or YEP1_RS12185 or WP_005159032.1

20. violaxanthin-neoxanthin isomerase (epoxide-opening) (VXTHNNXI)
   9-cis-Neoxanthin ⇌ 9-cis-Violaxanthin  (cytosol)
   Genes: WP_005159032.1 or YEP1_RS12185 or YEP1_RS02885

Genes: WP_005165383.1, YEP1_RS01785, YEP1_RS19215, YEP1_RS06935, YEP1_RS01625, WP_004391708.1, YEP1_RS02300, WP_005156776.1, WP_005158505.1, YEP1_RS06015, WP_005178403.1, WP_005157444.1, WP_005162923.1, WP_013649850.1, YEP1_RS16675, WP_005162567.1, YEP1_RS02885, YEP1_RS12185, WP_005159032.1